One subsystem of Automatically generated model for Zebrafish-Skin-wt - Zebrafish-Skin-wt (SimonLammmm/ad-pd-retinoid), a genome-scale metabolic model of an organism or community that the file does not name: 12 reactions.
The model file names no subsystems; reactions are grouped by the subsystem or pathway that their identifiers have in BiGG, VMH, KEGG or MetaCyc, so a group may be only a fragment of its pathway.

1. sn-Glycerol-3-phosphate:(acceptor) 2-oxidoreductase [mitochondrial inner membrane], EC 1.1.5.3
   FAD + Glycerol 3-phosphate → Dihydroxyacetone phosphate + FADH2  (mitochondrial matrix)

2. acyl-CoA:sn-glycerol-3-phosphate 1-O-acyltransferase [endoplasmic reticulum membrane], EC 2.3.1.15
   Acyl-CoA + Glycerol 3-phosphate → CoA + 1-Acyl sn glycerol 3-phosphate C1920H3622O700P100  (cytoplasm)

3. acyl-CoA:1-acyl-sn-glycerol-3-phosphate 2-O-acyltransferase [endoplasmic reticulum membrane], EC 2.3.1.51
   Acyl-CoA + 1-Acyl sn glycerol 3-phosphate C1920H3622O700P100 → CoA + Phosphatidate  (cytoplasm)

4. 1,2-Diacyl-sn-glycerol 3-phosphate phosphohydrolase [plasma membrane], EC 3.1.3.4
   H2O + Phosphatidate → Phosphate + Diacylglycerol  (cytoplasm)

5. acyl-CoA:1,2-diacyl-sn-glycerol O-acyltransferase [endoplasmic reticulum membrane], EC 2.3.1.20
   Acyl-CoA + Diacylglycerol → CoA + Triacylglycerol  (cytoplasm)

6. 1,2-Diacyl-sn-glycerol 3-phosphate phosphohydrolase [plasma membrane], EC 3.1.3.4
   H2O + Phosphatidate → Phosphate + Diacylglycerol  (cytoplasm)

7. acyl-CoA:sn-glycerol-3-phosphate 1-O-acyltransferase [mitochondrial outer membrane], EC 2.3.1.15
   Acyl-CoA + Glycerol 3-phosphate → CoA + 1-Acyl sn glycerol 3-phosphate C1920H3622O700P100  (cytoplasm)

8. 1-acylglycerol acylhydrolase [plasma membrane], EC 3.1.1.23
   H2O + Monoacylglycerol → Glycerol + Fatty acid  (cytoplasm)

9. Glycerol:NADP+ oxidoreductase [cytosol], EC 1.1.1.21
   NADP+ + Glycerol ⇌ NADPH + H+ + D-Glyceraldehyde  (cytoplasm)

10. D-Glyceraldehyde:NAD+ oxidoreductase [cytosol], EC 1.2.1.3
   H2O + NAD+ + D-Glyceraldehyde ⇌ NADH + H+ + (R)-Glycerate  (cytoplasm)

11. Glycerol acylhydrolase [plasma membrane], EC 3.1.1.34
   Diacylglycerol + R total → Triacylglycerol  (extracellular space)

12. Triacylglycerol acylhydrolase [extracellular], EC 3.1.1.3
   H2O + Triacylglycerol → Diacylglycerol + R total  (extracellular space)

Subsystem: Glycerolipid metabolism